Cardiolipin Biosynthesis CL(18:2(9Z,12Z)/18:2(9Z,12Z)/22:5(7Z,10Z,13Z,16Z,19Z)/18:4(6Z,9Z,12Z,15Z)) (SMP0657662)

Organism: Rattus norvegicus
Category: Metabolite Pathway / Metabolic

Summary:
Cardiolipin (CL) is an important component of the inner mitochondrial membrane where it constitutes about 20% of the total lipid composition. It is essential for the optimal function of numerous enzymes that are involved in mitochondrial energy metabolism (Wikipedia). Cardiolipin biosynthesis occurs mainly in the mitochondria, but there also exists an alternative synthesis route for CDP-diacylglycerol that takes place in the endoplasmic reticulum. This second route may supplement this pathway. All membrane-localized enzymes are coloured dark green in the image. First, dihydroxyacetone phosphate (or glycerone phosphate) from glycolysis is used by the cytosolic enzyme glycerol-3-phosphate dehydrogenase [NAD(+)] to synthesize sn-glycerol 3-phosphate. Second, the mitochondrial outer membrane enzyme glycerol-3-phosphate acyltransferase esterifies an acyl-group to the sn-1 position of sn-glycerol 3-phosphate to form 1-acyl-sn-glycerol 3-phosphate (lysophosphatidic acid or LPA). Third, the enzyme 1-acyl-sn-glycerol-3-phosphate acyltransferase converts LPA into phosphatidic acid (PA or 1,2-diacyl-sn-glycerol 3-phosphate) by esterifying an acyl-group to the sn-2 position of the glycerol backbone. PA is then transferred to the inner mitochondrial membrane to continue cardiolipin synthesis. Fourth, magnesium-dependent phosphatidate cytidylyltransferase catalyzes the conversion of PA into CDP-diacylglycerol. Fifth, CDP-diacylglycerol--glycerol-3-phosphate 3-phosphatidyltransferase synthesizes phosphatidylglycerophosphate (PGP). Sixth, phosphatidylglycerophosphatase and protein-tyrosine phosphatase dephosphorylates PGP to form phosphatidylglycerol (PG). Last, cardiolipin synthase catalyzes the synthesis of cardiolipin by transferring a phosphatidyl group from a second CDP-diacylglycerol to PG. It requires a divalent metal cation cofactor.

References:
PMID 15057822, PMID 22673903, PMID 15489334, PMID 15632090